One subsystem of Lactobacillus rhamnosus strain Pen (Tjmoutinho/Lactobacillus), a genome-scale metabolic model of Lacticaseibacillus rhamnosus: 3 reactions and 3 genes.
The model file names no subsystems; reactions are grouped by the subsystem or pathway that their identifiers have in BiGG, VMH, KEGG or MetaCyc, so a group may be only a fragment of its pathway.

1. (R)-Acetoin racemase, EC 5.1.2.4
   ACTN ⇌ (S)-Acetoin  (cytosol)
   Genes: 47715_._277_._peg_._1505

2. rxn02527, EC 1.1.1.-
   NADH + H+ + Butanal ⇌ NAD + n-Butanol  (cytosol)
   Genes: 47715_._277_._peg_._1026

3. Acetoacetate:CoA ligase (AMP-forming), EC 6.2.1.16
   ATP + CoA + Acetoacetate → PPi + AMP + H+ + Acetoacetyl-CoA  (cytosol)
   Genes: 47715_._277_._peg_._671

Genes: 47715_._277_._peg_._1505, 47715_._277_._peg_._1026, 47715_._277_._peg_._671

Subsystem: Butanoate metabolism